AGORA2 Streptococcus mutans 4SM1: Nucleotide sugar metabolism
Organism: Streptococcus mutans 4SM1
4 reactions and 8 genes.

- CDP-3,6-dideoxy-D-glucose <=> CDP-3,6-dideoxy-D-mannose in the cytosol. CDP-3,6-dideoxy-D-glucose 2-epimerase, encoded by wecB or SMU22_RS05100.
- dTTP + D-Glucose 1-phosphate + H+ => dTDP-glucose(2-) + Diphosphate in the cytosol. Glucose-1-Phosphate Thymidylyltransferase (EC 2.7.7.24), encoded by rfbA or SMU22_RS05010.
- dTDP-glucose(2-) => dTDP-4-dehydro-6-deoxy-alpha-D-glucose(2-) + H2O in the cytosol. DTDPglucose 4, 6-Dehydratase (EC 4.2.1.46), encoded by WP_002272541.1 or SMU22_RS05020.
- ATP + alpha-D-Ribose 5-phosphate <=> ADP + H+ + D-Ribose 1,5-bisphosphate in the cytosol. ATP:D-ribose-5-phosphate 1-phosphotransferase, encoded by SMU22_RS08025 or WP_002272400.1.